Organism: Bos taurus
Category: Metabolic
Propagated by homology from PW018451

Description:
A triglyceride (TG, triacylglycerol, TAG, or triacylglyceride) is an ester derived from glycerol and three fatty acids. Triglycerides are the main constituents of body fat in humans and other animals, as well as vegetable fat. They are also present in the blood to enable the bidirectional transference of adipose fat and blood glucose from the liver, and are a major component of human skin oils. (Wikipedia) De novo biosynthesis of triglycerides is also known as the phosphatidic acid pathway, and it is mainly associated with the liver and adipose tissue. All membrane-localized enzymes are coloured dark green in the image. First, dihydroxyacetone phosphate (or glycerone phosphate) from glycolysis is used by the cytosolic enzyme glycerol-3-phosphate dehydrogenase [NAD(+)] to synthesize sn-glycerol 3-phosphate. Second, the mitochondrial outer membrane enzyme glycerol-3-phosphate acyltransferase esterifies an acyl-group to the sn-1 position of sn-glycerol 3-phosphate to form 1-acyl-sn-glycerol 3-phosphate (lysophosphatidic acid or LPA). The next three steps are localized to the endoplasmic reticulum membrane. The enzyme 1-acyl-sn-glycerol-3-phosphate acyltransferase converts LPA into phosphatidic acid (1,2-diacyl-sn-glycerol 3-phosphate) by esterifying an acyl-group to the sn-2 position of the glycerol backbone. Next, magnesium-dependent phosphatidate phosphatase catalyzes the conversion of phosphatidic acid into diacylglycerol. Last, the enzyme diacylglycerol O-acyltransferase synthesizes triacylglycerol from diacylglycerol and a fatty acyl-CoA.

Reactions among these elements:
1. Dihydroxyacetone phosphate + NADH => Glycerol 3-phosphate + NAD; catalyst: Glycerol-3-phosphate dehydrogenase [NAD(+)], cytoplasmic (GPD1)
2. Pentadecanoyl-CoA + Glycerol 3-phosphate => Coenzyme A + LysoPA(15:0/0:0); catalyst: Glycerol-3-phosphate acyltransferase (GNPAT), glycerol-3-phosphate acyltransferase
3. LysoPA(15:0/0:0) + Clupanodonoyl-CoA => Coenzyme A + PA(15:0/22:5(7Z,10Z,13Z,16Z,19Z)); catalyst: 1-Acyl-sn-glycerol-3-phosphate acyltransferase (AGPAT1)
4. PA(15:0/22:5(7Z,10Z,13Z,16Z,19Z)) + Water => DG(15:0/22:5(7Z,10Z,13Z,16Z,19Z)/0:0) + Phosphate; catalyst: Phosphatidate phosphatase
5. DG(15:0/22:5(7Z,10Z,13Z,16Z,19Z)/0:0) + Linoleoyl-CoA => TG(15:0/22:5(7Z,10Z,13Z,16Z,19Z)/18:2(9Z,12Z)) + Coenzyme A; catalyst: Diacylglycerol O-acyltransferase

Proteins:
Glycerol-3-phosphate dehydrogenase [NAD(+)], cytoplasmic (GPD1, Q5EA88)

Metabolites:
Clupanodonoyl-CoA; Coenzyme A; DG(15:0/22:5(7Z,10Z,13Z,16Z,19Z)/0:0); Dihydroxyacetone phosphate; Glycerol 3-phosphate; Hydrogen Ion; Linoleoyl-CoA; LysoPA(15:0/0:0); NAD; NADH; PA(15:0/22:5(7Z,10Z,13Z,16Z,19Z)); Pentadecanoyl-CoA; Phosphate; TG(15:0/22:5(7Z,10Z,13Z,16Z,19Z)/18:2(9Z,12Z)); Water

Pathway: De Novo Triacylglycerol Biosynthesis TG(15:0/22:5(7Z,10Z,13Z,16Z,19Z)/18:2(9Z,12Z)) (PW153427)